# Biosynthesis of amino acids - Papilio machaon (common yellow swallowtail)
KEGG pathway pmac01230
Organism: Papilio machaon (common yellow swallowtail) (Eukaryotes > Animals > Insects > Lepidoptera)
Projected from a reference pathway through KEGG orthologs, so not all of it need apply to this organism.
Class: Pathway map

This map presents a modular architecture of the biosynthesis pathways of twenty amino acids, which may be viewed as consisting of the core part and its extensions. The core part is the KEGG module for conversion of three-carbon compounds from glyceraldehyde-3P to pyruvate, together with the pathways around serine and glycine. This KEGG module is the most conserved one in the KEGG MODULE database and is found in almost all the completely sequenced genomes. The extensions are the pathways containing the reaction modules RM001, RM033, RM032, and RM002 for biosynthesis of branched-chain amino acids (left) and basic amino acids (bottom), and the pathways for biosynthesis of histidine and aromatic amino acids (top right). It is interesting to note that the so-called essential amino acids that cannot be synthesized in human and other organisms generally appear in these extensions. Furthermore, the bottom extension of basic amino acids appears to be most divergent containing multiple pathways for lysine biosynthesis and multiple gene sets for arginine biosynthesis.

Glycolysis, core module involving three-carbon compounds (module M00002, complete in this genome)
Step 1: Glycerone phosphate <=> D-Glyceraldehyde 3-phosphate. D-Glyceraldehyde 3-phosphate <=> Glycerone phosphate (R01015, EC 5.3.1.1). Catalysed by triosephosphate isomerase (TIM): Tpi (106717012).
Step 2: D-Glyceraldehyde 3-phosphate <=> 3-Phospho-D-glyceroyl phosphate. D-Glyceraldehyde 3-phosphate + Orthophosphate + NAD+ <=> 3-Phospho-D-glyceroyl phosphate + NADH + H+ (R01061, EC 1.2.1.12). Catalysed by glyceraldehyde 3-phosphate dehydrogenase (phosphorylating): 106710266.
Step 3: 3-Phospho-D-glyceroyl phosphate <=> 3-Phospho-D-glycerate. ATP + 3-Phospho-D-glycerate <=> ADP + 3-Phospho-D-glyceroyl phosphate (R01512, EC 2.7.2.3). Catalysed by phosphoglycerate kinase: Pgk (106719632).
Step 4: 3-Phospho-D-glycerate <=> 2-Phospho-D-glycerate. 2-Phospho-D-glycerate <=> 3-Phospho-D-glycerate (R01518, EC 5.4.2.11). Catalysed by 2,3-bisphosphoglycerate-dependent phosphoglycerate mutase: Pglym (106713055).
Step 5: 2-Phospho-D-glycerate <=> Phosphoenolpyruvate. 2-Phospho-D-glycerate <=> Phosphoenolpyruvate + H2O (R00658, EC 4.2.1.11). Catalysed by enolase 1/2/3: 106716973, Eno (106717790).
Step 6: Phosphoenolpyruvate => Pyruvate. ATP + Pyruvate <=> ADP + Phosphoenolpyruvate (R00200, EC 2.7.1.40). Catalysed by pyruvate kinase: 106710681, 106719655, 106720104, 106720293.

Pentose phosphate pathway, non-oxidative phase, fructose-6P => ribose-5P (module M00007, complete in this genome)
Step 1: D-Fructose 6-phosphate + D-Glyceraldehyde 3-phosphate <=> D-Erythrose 4-phosphate + D-Xylulose 5-phosphate (R01067, EC 2.2.1.1). Catalysed by transketolase: 106715547.
Step 2: D-Erythrose 4-phosphate + D-Fructose 6-phosphate <=> Sedoheptulose 7-phosphate + D-Glyceraldehyde 3-phosphate. Sedoheptulose 7-phosphate + D-Glyceraldehyde 3-phosphate <=> D-Erythrose 4-phosphate + D-Fructose 6-phosphate (R08575, EC 2.2.1.2). Catalysed by transaldolase: Taldo (106708702).
Step 3: Sedoheptulose 7-phosphate + D-Glyceraldehyde 3-phosphate <=> D-Ribose 5-phosphate + D-Xylulose 5-phosphate (R01641, EC 2.2.1.1). Catalysed by transketolase: 106715547.
Step 4: D-Xylulose 5-phosphate <=> D-Ribulose 5-phosphate. D-Ribulose 5-phosphate <=> D-Xylulose 5-phosphate (R01529, EC 5.1.3.1). Catalysed by ribulose-phosphate 3-epimerase: Rpe (106720636).
Step 5: D-Ribulose 5-phosphate <=> D-Ribose 5-phosphate. D-Ribose 5-phosphate <=> D-Ribulose 5-phosphate (R01056, EC 5.3.1.6). Catalysed by ribose 5-phosphate isomerase A: 106708717.

Citrate cycle, first carbon oxidation, oxaloacetate => 2-oxoglutarate (module M00010, complete in this genome)
Step 1: Oxaloacetate + Acetyl-CoA => Citrate. Citrate + CoA <=> Acetyl-CoA + H2O + Oxaloacetate (R00351, EC 2.3.3.1). Catalysed by citrate synthase: 106714308, kdn (106717049).
Step 2: Citrate => Isocitrate. Citrate <=> cis-Aconitate + H2O (R01325, EC 4.2.1.3). Catalysed by aconitate hydratase: mAcon1 (106713367). Then: Isocitrate <=> cis-Aconitate + H2O (R01900, EC 4.2.1.3). Catalysed by aconitate hydratase: mAcon1. Alternatively: Citrate <=> Isocitrate (R01324, EC 4.2.1.3). Catalysed by aconitate hydratase: mAcon1.
Step 3: Isocitrate => 2-Oxoglutarate. Isocitrate + NADP+ <=> Oxalosuccinate + NADPH + H+ (R01899, EC 1.1.1.42). Catalysed by isocitrate dehydrogenase: 106712405, Idh (106718430). Then: Oxalosuccinate <=> 2-Oxoglutarate + CO2 (R00268, EC 1.1.1.42). Catalysed by isocitrate dehydrogenase: 106712405, Idh. Alternatively: Isocitrate + NADP+ <=> 2-Oxoglutarate + CO2 + NADPH + H+ (R00267, EC 1.1.1.42). Catalysed by isocitrate dehydrogenase: 106712405, Idh. Alternatively: Isocitrate + NAD+ <=> 2-Oxoglutarate + CO2 + NADH + H+ (R00709, EC 1.1.1.41). Catalysed by isocitrate dehydrogenase (NAD+): Idh3a (106714690), Idh3b (106720485), Idh3g (106721267).

Serine biosynthesis, glycerate-3P => serine (module M00020, complete in this genome)
Step 1: 3-Phospho-D-glycerate <=> 3-Phosphonooxypyruvate. 3-Phospho-D-glycerate + NAD+ <=> 3-Phosphonooxypyruvate + NADH + H+ (R01513, EC 1.1.1.95). Catalysed by D-3-phosphoglycerate dehydrogenase / 2-oxoglutarate reductase: 106716975, 106716976, 106717084.
Step 2: 3-Phosphonooxypyruvate <=> O-Phospho-L-serine. O-Phospho-L-serine + 2-Oxoglutarate <=> 3-Phosphonooxypyruvate + L-Glutamate (R04173, EC 2.6.1.52). Catalysed by phosphoserine aminotransferase: Psat1 (106720764).
Step 3: O-Phospho-L-serine => L-Serine. O-Phospho-L-serine + H2O <=> L-Serine + Orthophosphate (R00582, EC 3.1.3.3). Catalysed by phosphoserine phosphatase: aay (106717751).

Proline biosynthesis, glutamate => proline (module M00015, complete in this genome)
Step 1: L-Glutamate => L-Glutamyl 5-phosphate. ATP + L-Glutamate <=> ADP + L-Glutamyl 5-phosphate (R00239, EC 2.7.2.11). Catalysed by delta-1-pyrroline-5-carboxylate synthetase: P5CS (106717691).
Step 2: L-Glutamyl 5-phosphate => L-Glutamate 5-semialdehyde. L-Glutamate 5-semialdehyde + Orthophosphate + NADP+ <=> L-Glutamyl 5-phosphate + NADPH + H+ (R03313, EC 1.2.1.41). Catalysed by delta-1-pyrroline-5-carboxylate synthetase: P5CS.
Step 3: L-Glutamate 5-semialdehyde => (S)-1-Pyrroline-5-carboxylate. L-Glutamate 5-semialdehyde <=> (S)-1-Pyrroline-5-carboxylate + H2O (R03314). Non-enzymatic.
Step 4: (S)-1-Pyrroline-5-carboxylate => L-Proline. L-Proline + NADP+ <=> (S)-1-Pyrroline-5-carboxylate + NADPH + H+ (R01251, EC 1.5.1.2). Catalysed by pyrroline-5-carboxylate reductase: P5cr (106707299), 106716751, 106718346.

Arginine biosynthesis, ornithine => arginine (module M00844, complete in this genome)
Step 1: Carbamoyl phosphate + L-Ornithine => L-Citrulline. Carbamoyl phosphate + L-Ornithine <=> Orthophosphate + L-Citrulline (R01398, EC 2.1.3.3). Catalysed by ornithine carbamoyltransferase: 106709327.
Step 2: L-Citrulline + L-Aspartate => N-(L-Arginino)succinate. ATP + L-Citrulline + L-Aspartate <=> AMP + Diphosphate + N-(L-Arginino)succinate (R01954, EC 6.3.4.5). Catalysed by argininosuccinate synthase: Ass (106719605).
Step 3: N-(L-Arginino)succinate => L-Arginine + Fumarate. N-(L-Arginino)succinate <=> Fumarate + L-Arginine (R01086, EC 4.3.2.1). Catalysed by argininosuccinate lyase: Argl (106710842).

Cysteine biosynthesis, homocysteine + serine => cysteine (module M00338, complete in this genome)
Step 1: L-Serine + L-Homocysteine => L-Cystathionine. L-Serine + L-Homocysteine <=> L-Cystathionine + H2O (R01290, EC 4.2.1.22). Catalysed by cystathionine beta-synthase: 106721687.
Step 2: L-Cystathionine => L-Cysteine. L-Cystathionine + H2O <=> L-Cysteine + Ammonia + 2-Oxobutanoate (R01001, EC 4.4.1.1). Catalysed by cystathionine gamma-lyase: Cth (106717588).

Further reactions
  3-Methyl-2-oxobutanoic acid <=> L-Valine. L-Valine + 2-Oxoglutarate <=> 3-Methyl-2-oxobutanoic acid + L-Glutamate (R01214, EC 2.6.1.42). Catalysed by branched-chain amino acid aminotransferase: Bcat (106708862).
  (S)-3-Methyl-2-oxopentanoic acid <=> L-Isoleucine. L-Isoleucine + 2-Oxoglutarate <=> (S)-3-Methyl-2-oxopentanoic acid + L-Glutamate (R02199, EC 2.6.1.42). Catalysed by branched-chain amino acid aminotransferase: Bcat.
  L-Threonine => 2-Oxobutanoate. L-Threonine <=> 2-Oxobutanoate + Ammonia (R00996, EC 4.3.1.19). Catalysed by threonine dehydratase: 106721478, 106721479, 106721530, 106721586, 106721590.
  L-Methionine => S-Adenosyl-L-methionine. Orthophosphate + Diphosphate + S-Adenosyl-L-methionine <=> ATP + L-Methionine + H2O (R00177, EC 2.5.1.6). Catalysed by S-adenosylmethionine synthetase: Sam-S (106718854).
  N-Acetylornithine => L-Ornithine. N-Acetylornithine + H2O <=> Acetate + L-Ornithine (R00669, EC 3.5.1.14). Catalysed by aminoacylase: 106711796, 106714707, 106714708, 106714888, 106714916, 106715066, 106717664, 106719537, 106721337.
  L-Arginine => L-Ornithine + Urea. L-Arginine + H2O <=> L-Ornithine + Urea (R00551, EC 3.5.3.1). Catalysed by arginase: arg (106720430).
  D-Fructose 6-phosphate <=> D-Fructose 1,6-bisphosphate. ATP + D-Fructose 6-phosphate <=> ADP + D-Fructose 1,6-bisphosphate (R00756, EC 2.7.1.11). Catalysed by 6-phosphofructokinase 1: 106708270, Pfk (106709078).
  D-Fructose 1,6-bisphosphate <=> D-Glyceraldehyde 3-phosphate. D-Fructose 1,6-bisphosphate <=> Glycerone phosphate + D-Glyceraldehyde 3-phosphate (R01068, EC 4.1.2.13). Catalysed by fructose-bisphosphate aldolase, class I: 106714498, 106714601.
  Phenylpyruvate => L-Phenylalanine. L-Phenylalanine + 2-Oxoglutarate <=> Phenylpyruvate + L-Glutamate (R00694, EC 2.6.1.1). Catalysed by aspartate aminotransferase, cytoplasmic: 106707412, 106707800; aspartate aminotransferase, mitochondrial: Got2 (106718813).
  3-(4-Hydroxyphenyl)pyruvate => L-Tyrosine. L-Tyrosine + 2-Oxoglutarate <=> 3-(4-Hydroxyphenyl)pyruvate + L-Glutamate (R00734, EC 2.6.1.1). Catalysed by aspartate aminotransferase, cytoplasmic: 106707412, 106707800; aspartate aminotransferase, mitochondrial: Got2.
  O-Acetyl-L-serine + Hydrogen sulfide => L-Cysteine. O-Acetyl-L-serine + Hydrogen sulfide <=> L-Cysteine + Acetate (R00897, EC 2.5.1.47). Catalysed by cysteine synthase: 106713822.
  D-Ribose 5-phosphate => 5-Phospho-alpha-D-ribose 1-diphosphate. ATP + D-Ribose 5-phosphate <=> AMP + 5-Phospho-alpha-D-ribose 1-diphosphate (R01049, EC 2.7.6.1). Catalysed by ribose-phosphate pyrophosphokinase: 106710004, Prps (106710304).
  Pyruvate => Oxaloacetate. ATP + Pyruvate + HCO3- <=> ADP + Orthophosphate + Oxaloacetate (R00344, EC 6.4.1.1). Catalysed by pyruvate carboxylase: PCB (106720019).
  L-Aspartate <=> Oxaloacetate. L-Aspartate + 2-Oxoglutarate <=> Oxaloacetate + L-Glutamate (R00355, EC 2.6.1.1). Catalysed by aspartate aminotransferase, cytoplasmic: 106707412, 106707800; aspartate aminotransferase, mitochondrial: Got2.
  L-Aspartate => L-Asparagine. ATP + L-Aspartate + L-Glutamine + H2O <=> AMP + Diphosphate + L-Asparagine + L-Glutamate (R00578, EC 6.3.5.4). Catalysed by asparagine synthase (glutamine-hydrolysing): AsnS (106713638).
  L-Glutamate => L-Glutamine. ATP + L-Glutamate + Ammonia <=> ADP + Orthophosphate + L-Glutamine (R00253, EC 6.3.1.2). Catalysed by glutamine synthetase: 106714907, Gs2 (106717260), 106720614, 106720692.
  L-Threonine <=> Glycine. L-Threonine <=> Glycine + Acetaldehyde (R00751, EC 4.1.2.48). Catalysed by threonine aldolase: 106718253.
  Glycine <=> L-Serine. 5,10-Methylenetetrahydrofolate + Glycine + H2O <=> Tetrahydrofolate + L-Serine (R00945, EC 2.1.2.1). Catalysed by glycine hydroxymethyltransferase: Shmt (106717549).
  L-Serine => Pyruvate. L-Serine <=> Pyruvate + Ammonia (R00220, EC 4.3.1.19). Catalysed by threonine dehydratase: 106721478, 106721479, 106721530, 106721586, 106721590.
  2-Oxoglutarate <=> L-Glutamate. L-Alanine + 2-Oxoglutarate <=> Pyruvate + L-Glutamate (R00258, EC 2.6.1.2). Catalysed by alanine transaminase: 106720791, 106720883.
  (S)-1-Pyrroline-5-carboxylate => L-Proline. L-Proline + NAD+ <=> (S)-1-Pyrroline-5-carboxylate + NADH + H+ (R01248, EC 1.5.1.2). Catalysed by pyrroline-5-carboxylate reductase: P5cr, 106716751, 106718346.
  O-Phospho-L-serine => L-Cysteine. O-Phospho-L-serine + Hydrogen sulfide <=> L-Cysteine + Orthophosphate (R07274, EC 2.5.1.47). Catalysed by cysteine synthase: 106713822.
  L-Phenylalanine => L-Tyrosine. Tetrahydrobiopterin + L-Phenylalanine + Oxygen <=> Dihydrobiopterin + L-Tyrosine + H2O (R01795, EC 1.14.16.1). Catalysed by phenylalanine-4-hydroxylase: 106715940.
  L-Leucine <=> 4-Methyl-2-oxopentanoate. L-Leucine + 2-Oxoglutarate <=> 4-Methyl-2-oxopentanoate + L-Glutamate (R01090, EC 2.6.1.42). Catalysed by branched-chain amino acid aminotransferase: Bcat.

Other genes on the map
  Gogat (106710933): glutamate synthase [NADH], amyloplastic [K00264; EC 1.4.1.14]

Modules complete in this genome
  Serine biosynthesis, glycerate-3P => serine (M00020)
  Cysteine biosynthesis, homocysteine + serine => cysteine (M00338)
  Citrate cycle, first carbon oxidation, oxaloacetate => 2-oxoglutarate (M00010)
  Glycolysis, core module involving three-carbon compounds (M00002)
  PRPP biosynthesis, ribose-5P => PRPP (M00005)
  Pentose phosphate pathway, non-oxidative phase, fructose-6P => ribose-5P (M00007)
  Proline biosynthesis, glutamate => proline (M00015)
  Arginine biosynthesis, ornithine => arginine (M00844)
